Oxidative Phosphorylation in Pseudothermotoga thermarum DSM 5069
Subsystem of KBase model GCF_000217815.1, a genome-scale metabolic model of Pseudothermotoga thermarum DSM 5069. It holds 4 reactions and 2 genes.
The model file names no subsystems; reactions are grouped by the subsystem or pathway that their identifiers have in BiGG, VMH, KEGG or MetaCyc, so a group may be only a fragment of its pathway.

- L-Lactate + Ubiquinone-8 => Pyruvate + Ubiquinol-8 in the cytosol. lactate oxidation (EC 1.1.2.3), encoded by THETH_RS07660.
- 2 H+ [cytosol] + Nitrate [cytosol] + Ubiquinol-8 [cytosol] => H2O [cytosol] + 2 H+ [extracellular space] + Nitrite [cytosol] + Ubiquinone-8 [cytosol]. Nitrate reductase (Ubiquinol-8) (EC 1.7.99.4), encoded by THETH_RS10220.
- 2 H+ [cytosol] + Nitrate [cytosol] + Menaquinol 8 [cytosol] <=> H2O [cytosol] + 2 H+ [extracellular space] + Nitrite [cytosol] + Menaquinone 8 [cytosol]. Nitrate reductase (Menaquinol-8), encoded by THETH_RS10220.
- L-Lactate + Menaquinone 8 => Pyruvate + Menaquinol 8 in the cytosol. L-Lactate dehydrogenase (menaquinone) (EC 1.1.2.3), encoded by THETH_RS07660.